Lysine degradation in Yersinia pseudotuberculosis serotype O:3 (strain YPIII)
Subsystem of Path2Models BMID000000140208, a genome-scale metabolic model of Yersinia pseudotuberculosis serotype O:3 (strain YPIII). It holds 10 reactions and 11 genes.
The model assigns no subsystems; reactions are grouped by the KEGG pathway of their KEGG reaction, so a group may be only a fragment of its pathway. Arrows are two-way because the pipeline did not curate directions.

reaction | equation | compartment | EC | gene rule | PMID
(S)-3-Hydroxybutanoyl-CoA hydro-lyase | H2O + crotonoyl-CoA(4-) ⇌ (S)-3-hydroxybutanoyl-CoA(4-) | intracellular | 4.2.1.-, 4.2.1.116, 4.2.1.17, 4.2.1.55 | YPK_1509 or YPK_3933 | -
(S)-3-Hydroxybutanoyl-CoA:NAD+ oxidoreductase | H(+) + NADH(2-) + acetoacetyl-CoA(4-) ⇌ (S)-3-hydroxybutanoyl-CoA(4-) + NAD(+) | intracellular | 1.1.1.157, 1.1.1.211, 1.1.1.35 | YPK_1509 or YPK_3933 | -
4-Trimethylammoniobutanal:NAD+ 1-oxidoreductase | H2O + NAD(+) + 4-trimethylammoniobutanal ⇌ 2 H(+) + NADH(2-) + 4-(trimethylammonio)butanoate | intracellular | 1.2.1.3, 1.2.1.47 | YPK_1974 | -
Butanoyl-CoA:(acceptor) 2,3-oxidoreductase | H(+) + NADH(2-) + crotonoyl-CoA(4-) ⇌ butanoyl-CoA + NAD(+) | intracellular | 1.3.1.44, 1.3.8.1, 1.3.99.2 | YPK_3309 | -
2-Oxoadipate:lipoamde 2-oxidoreductase(decarboxylating and acceptor-succinylating) | 2 H(+) + 2-oxoadipate(2-) + Enzyme N6-(lipoyl)lysine ⇌ CO(2) + [Dihydrolipoyllysine-residue succinyltransferase] S-glutaryldihydrolipoyllysine | intracellular | 1.2.4.2 | YPK_2968 | -
Glutaryl-CoA:dihydrolipoamide S-succinyltransferase | dihydrolipoylprotein + glutaryl-CoA(5-) ⇌ CoA + [Dihydrolipoyllysine-residue succinyltransferase] S-glutaryldihydrolipoyllysine | intracellular | 2.3.1.61 | YPK_2967 | -
N2-citryl-N6-acetyl-N6-hydroxy-L-lysine:N6-acetyl-N6-hydroxy-L-lysine ligase (AMP-forming) | H(+) + diphosphate(3-) + AMP + aerobactin ⇌ N(6)-acetyl-N(6)-hydroxy-L-lysine zwitterion + ATP + N(2)-citryl-N(6)-acetyl-N(6)-hydroxylysine | intracellular | 6.3.2.39 | YPK_0784 | -
citrate:N6-acetyl-N6-hydroxy-L-lysine ligase (AMP-forming) | H(+) + diphosphate(3-) + AMP + N(2)-citryl-N(6)-acetyl-N(6)-hydroxylysine ⇌ citrate + N(6)-acetyl-N(6)-hydroxy-L-lysine zwitterion + ATP | intracellular | 6.3.2.38 | YPK_0786 | -
Acetyl-CoA:N6-hydroxy-L-lysine 6-acetyltransferase | CoA + N(6)-acetyl-N(6)-hydroxy-L-lysine zwitterion ⇌ acetyl-CoA(4-) + N(6)-hydroxy-L-lysine zwitterion | intracellular | 2.3.1.102 | YPK_0785 | -
L-lysine,NADPH:oxygen oxidoreductase (6-hydroxylating) | H2O + N(6)-hydroxy-L-lysine zwitterion + NADP(+) ⇌ dioxygen + NADPH + L-lysinium(1+) | intracellular | 1.14.13.59 | YPK_0783 or YPK_2546 | -